iOpol_ita (iAMB-RWTH-Aachen/Opol-GSMM): Nitrogen metabolism
Organism: an organism or community that the file does not name
5 reactions and 5 genes.
The model file names no subsystems; reactions are grouped by the subsystem or pathway that their identifiers have in BiGG, VMH, KEGG or MetaCyc, so a group may be only a fragment of its pathway.

reaction | equation | compartment | EC | gene rule | PMID
nitrilase | 2 H2O + Indole-3-acetonitrile → Ammonium + Indole-3-acetate | cytosol | 3.5.5.1 | OGAPODRAFT_96493 or OGAPODRAFT_75262 | -
urea carboxylase | ATP + Bicarbonate + Urea ⇌ ADP + H+ + Phosphate + Allophanate | cytosol | 6.3.4.6 | OGAPODRAFT_98553 | -
allophanate hydrolase | H2O + 3 H+ + Allophanate → 2 CO2 + 2 Ammonium | cytosol | 3.5.1.54 | OGAPODRAFT_98553 | -
formamidase | H2O + Formamide → Ammonium + Formate | cytosol | 3.5.1.49 | OGAPODRAFT_14111 or OGAPODRAFT_17474 | -
Nitrate reductase | H2O + NAD+ + Nitrite ⇌ H+ + NADH + Nitrate | cytosol | 1.7.1.1 | - | -